One subsystem of AGORA 1.03 Clostridium butyricum DSM 10702, a genome-scale metabolic model of Clostridium butyricum DSM 10702: 10 reactions and 14 genes.

reaction | equation | compartment | EC | gene rule | PMID
N-acetyl-L,L-diaminopimelate deacetylase irreversible | H2O + N6-Acetyl-LL-2,6-diaminoheptanedioate → LL-2,6-Diaminoheptanedioate + acetate | cytosol | - | 1316931.3.peg.2333 or 1316931.3.peg.3307 or 1316931.3.peg.4096 | -
diaminopimelate epimerase | LL-2,6-Diaminoheptanedioate ⇌ meso-2,6-Diaminoheptanedioate | cytosol | 5.1.1.7 | 1316931.3.peg.2279 | -
diaminopimelate decarboxylase | meso-2,6-Diaminoheptanedioate + H+ → CO2 + L-lysinium(1+) | cytosol | 4.1.1.20 | 1316931.3.peg.4082 | -
lysine decarboxylase | H+ + L-lysinium(1+) → 1,5-Diaminopentane + CO2 | cytosol | 4.1.1.18 | g.31994.CDS.3630 or g.31994.CDS.2574 | -
dihydrodipicolinate synthase | L-Aspartate 4-semialdehyde + pyruvate → 2,3-Dihydrodipicolinate + 2 H2O + H+ | cytosol | - | 1316931.3.peg.2155 or 1316931.3.peg.3436 or 1316931.3.peg.4070 | -
Dihydrodipicolinate reductase (NADPH), reversible | 2,3-Dihydrodipicolinate + H+ + NADPH ⇌ NADP+ + 2,3,4,5-Tetrahydrodipicolinate | cytosol | - | 1316931.3.peg.2156 | -
L,L-diaminopimelate aminotransferase (irreversible) | L-glutamate(1-) + H2O + H+ + 2,3,4,5-Tetrahydrodipicolinate → LL-2,6-Diaminoheptanedioate + 2-Oxoglutarate | cytosol | - | - | -
Acetyl-L,L-diaminopimelate aminotransferase | 2-Oxoglutarate + N6-Acetyl-LL-2,6-diaminoheptanedioate ⇌ N Acetyl L 2 amino 6 oxopimelate + L-glutamate(1-) | cytosol | - | 1316931.3.peg.3560 | -
homocitrate synthase | Acetyl-CoA + 2-Oxoglutarate + H2O → CoA + H+ + Homocitrate | cytosol | - | g.31994.CDS.3849 or g.31994.CDS.3163 | -
L-2-Amino-6-oxopimelate conversion to 2,3,4,5-Tetrahydrodipicolinate (spontaneous) | L-2-Amino-6-oxopimelate → H2O + H+ + 2,3,4,5-Tetrahydrodipicolinate | cytosol | - | - | -

Subsystem: Lysine metabolism